Prevotella_bivia_DNF00320_RAST_fbamodel_SEED_model (opencobra/COBRA.papers): Alanine, aspartate and glutamate metabolism
Organism: Prevotella bivia DNF00320
10 reactions and 12 genes.
The model file names no subsystems; reactions are grouped by the subsystem or pathway that their identifiers have in BiGG, VMH, KEGG or MetaCyc, so a group may be only a fragment of its pathway.

reaction | equation | compartment | EC | gene rule | PMID
rxn00262_c0: L-Aspartic acid:oxygen oxidoreductase (deaminating) | H2O + O2 + L-Aspartate → NH3 + H2O2 + Oxaloacetate | cytosol_0 | 1.4.3.16, 1.4.3.2 | Prevotella_bivia_DNF00320.RAST.CDS.1460 | -
rxn00260_c0: L-Aspartate:2-oxoglutarate aminotransferase | 2-Oxoglutarate + L-Aspartate ⇌ L-Glutamate + Oxaloacetate | cytosol_0 | 2.6.1.1 | Prevotella_bivia_DNF00320.RAST.CDS.1592 | -
rxn00555_c0: L glutamine D fructose 6 phosphate isomerase deaminating | L-Glutamine + D-fructose-6-phosphate ⇌ L-Glutamate + D-Glucosamine phosphate | cytosol_0 | 2.6.1.16 | Prevotella_bivia_DNF00320.RAST.CDS.310 | -
rxn00187_c0: L-Glutamate:ammonia ligase (ADP-forming) | ATP + NH3 + L-Glutamate → ADP + Phosphate + L-Glutamine + H+ | cytosol_0 | 6.3.1.2 | Prevotella_bivia_DNF00320.RAST.CDS.233 or Prevotella_bivia_DNF00320.RAST.CDS.732 | -
rxn00189_c0: L-Glutamine amidohydrolase | H2O + L-Glutamine → NH3 + L-Glutamate | cytosol_0 | 3.5.1.2, 3.5.1.38, 6.3.5.4 | Prevotella_bivia_DNF00320.RAST.CDS.1273 | -
rxn00184_c0: L-Glutamate:NADP+ oxidoreductase (deaminating) | H2O + NADP + L-Glutamate ⇌ NADPH + NH3 + 2-Oxoglutarate + H+ | cytosol_0 | 1.4.1.3, 1.4.1.4 | Prevotella_bivia_DNF00320.RAST.CDS.594 | -
rxn00085_c0: L-Glutamate:NADP+ oxidoreductase (transaminating) | NADP + 2 L-Glutamate ⇌ NADPH + 2-Oxoglutarate + L-Glutamine + H+ | cytosol_0 | 1.4.1.13 | Prevotella_bivia_DNF00320.RAST.CDS.331 | -
rxn00340_c0: L-Aspartate:ammonia ligase (AMP-forming) | ATP + NH3 + L-Aspartate → PPi + AMP + 2 H+ + L-Asparagine | cytosol_0 | 6.3.1.1, 6.3.5.4 | Prevotella_bivia_DNF00320.RAST.CDS.1776 | -
rxn00342_c0: L-Asparagine amidohydrolase | H2O + L-Asparagine → NH3 + L-Aspartate | cytosol_0 | 3.5.1.1, 3.5.1.38 | Prevotella_bivia_DNF00320.RAST.CDS.278 or Prevotella_bivia_DNF00320.RAST.CDS.312 | -
rxn00347_c0: L-Aspartate ammonia-lyase | L-Aspartate ⇌ NH3 + Fumarate | cytosol_0 | 3.5.1.38, 4.3.1.1 | Prevotella_bivia_DNF00320.RAST.CDS.276 | -

Genes: Prevotella_bivia_DNF00320.RAST.CDS.1460, Prevotella_bivia_DNF00320.RAST.CDS.1776, Prevotella_bivia_DNF00320.RAST.CDS.310, Prevotella_bivia_DNF00320.RAST.CDS.233, Prevotella_bivia_DNF00320.RAST.CDS.732, Prevotella_bivia_DNF00320.RAST.CDS.1273, Prevotella_bivia_DNF00320.RAST.CDS.594, Prevotella_bivia_DNF00320.RAST.CDS.1592, Prevotella_bivia_DNF00320.RAST.CDS.331, Prevotella_bivia_DNF00320.RAST.CDS.278, Prevotella_bivia_DNF00320.RAST.CDS.312, Prevotella_bivia_DNF00320.RAST.CDS.276